One subsystem of Gut microbiome atlas model msp_0256, a genome-scale metabolic model of Bacteroides sp. CAG:462 & sp. Marseille-P3684 (metagenomic species pangenome msp_0256): 28 reactions.
The model file names no subsystems; reactions are grouped by the subsystem or pathway that their identifiers have in BiGG, VMH, KEGG or MetaCyc, so a group may be only a fragment of its pathway.

1. Succinyl-CoA:glycine C-succinyl-transferase(decarboxylating), EC 2.3.1.29, 2.3.1.37
   CoA + L-2-Amino-acetoacetate -> Acetyl-CoA + Glycine  (cytosol)

2. Glycine:2-oxoglutarate aminotransferase, EC 2.6.1.4
   2-Oxoglutarate + Glycine <-> L-Glutamate + Glyoxalate  (cytosol)

3. 3-Phosphoserine:2-oxoglutarate aminotransferase, EC 2.6.1.52
   2-Oxoglutarate + phosphoserine <-> L-Glutamate + 3-Phosphonooxypyruvate  (cytosol)

4. L-2,4-diaminobutyrate:2-oxoglutarate 4-aminotransferase, EC 2.6.1.76
   L-Glutamate + L-Aspartate4-semialdehyde <-> 2-Oxoglutarate + L-2,4-Diaminobutyrate  (cytosol)

5. L-2,4-diaminobutanoate carboxy-lyase, EC 4.1.1.86
   H+ + L-2,4-Diaminobutyrate -> CO2 + 1,3-Propanediamine  (cytosol)

6. 3-Phospho-D-glycerate:NAD+ 2-oxidoreductase, EC 1.1.1.95
   NADH + H+ + 3-Phosphonooxypyruvate -> NAD + 3-Phosphoglycerate  (cytosol)

7. L-Serine:glyoxylate aminotransferase, EC 2.6.1.45
   Glyoxalate + L-Serine <-> Glycine + Hydroxypyruvate  (cytosol)

8. L-Threonine acetaldehyde-lyase, EC 4.1.2.5
   Glycine + Acetaldehyde -> L-Threonine  (cytosol)

9. L-threonine ammonia-lyase, EC 4.3.1.19
   L-Threonine -> NH3 + 2-Oxobutyrate  (cytosol)

10. L-Cystathionine Lysteine-lyase (deaminating), EC 4.4.1.1
   H2O + Cystathionine <-> NH3 + L-Cysteine + 2-Oxobutyrate  (cytosol)

11. 5,10-Methylenetetrahydrofolate:glycine hydroxymethyltransferase, EC 2.1.2.1
   H2O + Glycine + 5-10-Methylenetetrahydrofolate <-> L-Serine + Tetrahydrofolate  (cytosol)

12. L-serine ammonia-lyase, EC 4.2.1.13, 4.3.1.15, 4.3.1.17, 4.3.1.19
   L-Serine -> NH3 + Pyruvate  (cytosol)

13. L-Serine:pyruvate aminotransferase, EC 2.6.1.51
   Pyruvate + L-Serine <-> L-Alanine + Hydroxypyruvate  (cytosol)

14. D-Glycerate:NADP+ 2-oxidoreductase, EC 1.1.1.26, 1.1.1.29, 1.1.1.81
   NADH + H+ + Hydroxypyruvate -> NAD + Glycerate  (cytosol)

15. D-Glycerate:NADP+ 2-oxidoreductase, EC 1.1.1.79, 1.1.1.81
   NADPH + H+ + Hydroxypyruvate -> NADP + Glycerate  (cytosol)

16. L-Serine hydro-lyase (adding indoleglycerol-phosphate), EC 4.2.1.20
   L-Serine + Indoleglycerol phosphate -> H2O + L-Tryptophan + Glyceraldehyde3-phosphate  (cytosol)

17. CDPdiacylglycerol:L-serine 3-O-phosphatidyltransferase, EC 2.7.8.8
   L-Serine + CDP-diacylglycerol -> CMP + H+ + ps_BS  (cytosol)

18. S-aminomethyldihydrolipoylprotein:(6S)-tetrahydrofolate, EC 2.1.2.10
   Tetrahydrofolate + S-Aminomethyldihydrolipoylprotein <-> NH3 + 5-10-Methylenetetrahydrofolate + Dihydrolipolprotein  (cytosol)

19. dihydrolipoylprotein:NAD+ oxidoreductase, EC 1.8.1.4
   NAD + Dihydrolipolprotein <-> NADH + H+ + Lipoylprotein  (cytosol)

20. glycine:lipoylprotein oxidoreductase (decarboxylating and, EC 1.4.4.2
   Glycine + H+ + Lipoylprotein -> CO2 + S-Aminomethyldihydrolipoylprotein  (cytosol)

21. ATP:L-aspartate 4-phosphotransferase, EC 2.7.2.4
   ATP + L-Aspartate + H+ <-> ADP + 4-Phospho-L-aspartate  (cytosol)

22. L-Aspartate-4-semialdehyde:NADP+ oxidoreductase (phosphorylating), EC 1.2.1.11
   NADP + Phosphate + L-Aspartate4-semialdehyde <-> NADPH + 4-Phospho-L-aspartate  (cytosol)

23. L-O-Phosphoserine phosphohydrolase, EC 3.1.3.3
   H2O + phosphoserine -> Phosphate + L-Serine + H+  (cytosol)

24. L-Threonine:NAD+ oxidoreductase, EC 1.1.1.103
   NADH + H+ + L-2-Amino-acetoacetate -> NAD + L-Threonine  (cytosol)

25. O-Phospho-L-homoserine phospho-lyase (adding water), EC 4.2.3.1, 4.2.99.2
   H2O + O-Phospho-L-homoserine -> Phosphate + H+ + L-Threonine  (cytosol)

26. L-Homoserine:NAD+ oxidoreductase, EC 1.1.1.3
   NADH + H+ + L-Aspartate4-semialdehyde -> NAD + L-Homoserine  (cytosol)

27. L-Homoserine:NADP+ oxidoreductase, EC 1.1.1.3
   NADPH + H+ + L-Aspartate4-semialdehyde -> NADP + L-Homoserine  (cytosol)

28. L-Allothreonine acetaldehyde-lyase, EC 4.1.2.5
   L-Allothreonine -> Glycine + Acetaldehyde  (cytosol)

Subsystem: Glycine, serine and threonine metabolism